Vitamin B6 metabolism in Escherichia coli DEC11B
Subsystem of AGORA2 Escherichia coli DEC11B, a genome-scale metabolic model of Escherichia coli DEC11B, version 2.01. It holds 15 reactions and 19 genes.

1. Erythrose 4-phosphate dehydrogenase (E4PD), EC 1.2.1.72
   D-Erythrose 4-phosphate + H2O + NAD+ ⇌ 4-Phospho-D-erythronate + 2 H+ + NADH  (cytosol)
   Genes: 868187.3.1671.peg
   MetaNetX MNXR1822

2. Erythronate 4-phosphate (4per) dehydrogenase (PERD), EC 1.1.1.290
   4-Phospho-D-erythronate + NAD+ ⇌ H+ + NADH + 2-Oxo-3-hydroxy-4-phosphobutanoate  (cytosol)
   Genes: 868187.3.2704_3.peg
   MetaNetX MNXR4160

3. O-Phospho-4-hydroxy-L-threonine:2-oxoglutarate aminotransferase (OHPBAT), EC 2.6.1.52
   L-glutamate + 2-Oxo-3-hydroxy-4-phosphobutanoate ⇌ 2-Oxoglutarate + O-Phospho-4-hydroxy-L-threonine  (cytosol)
   Genes: 868187.3.931.peg
   MetaNetX MNXR32039

4. 4-Hydroxy-L-threonine synthase (4HTHRS), EC 4.2.3.1
   H2O + O-Phospho-4-hydroxy-L-threonine → 4-Hydroxy-L-threonine + phosphate  (cytosol)
   Genes: BD59_RS00695 or WP_000781067.1
   MetaNetX MNXR239

5. NAD-dependent threonine 4-phosphate dehydrogenase (PHTHRDH), EC 1.1.1.262
   NAD+ + O-Phospho-4-hydroxy-L-threonine ⇌ 2-Amino-3-oxo-4-phosphonooxybutyrate + H+ + NADH  (cytosol)
   Genes: 868187.3.5126_6.peg
   MetaNetX MNXR85368

6. 4-hydroxythreonine-4-phosphate dehydrogenase (AMOPBHL), EC 1.1.1.262
   2-Amino-3-oxo-4-phosphonooxybutyrate + H+ → 3-Amino-2-oxopropyl phosphate + CO2  (cytosol)
   Genes: BD59_RS00460 or WP_000241259.1
   MetaNetX MNXR85587

7. pyridoxine 5-phosphate synthase (PDX5PSYN), EC 2.6.99.2
   3-Amino-2-oxopropyl phosphate + 1-deoxy-D-xylulose 5-phosphate → 2 H2O + H+ + Pyridoxine 5-phosphate + phosphate  (cytosol)
   Genes: 868187.3.2998.peg
   MetaNetX MNXR8716

8. Pyridoxine 5-Phosphate Oxidase (PDX5PO), EC 1.4.3.5
   O2 + Pyridoxine 5-phosphate → Hydrogen peroxide + Pyridoxal 5-phosphate  (cytosol)
   Genes: 868187.3.1931.peg
   MetaNetX MNXR4138

9. Pyridoxal 5-Phosphate Phosphatase (PYDXPP), EC 3.1.3.74
   H2O + Pyridoxal 5-phosphate → phosphate + Pyridoxal  (cytosol)
   Genes: 868187.3.706_16.peg
   Rhea 20536; KEGG R00173; MetaNetX MNXR103368

10. Pyridoxal Kinase (PYDXK), EC 2.7.1.35
   ATP + Pyridoxal → ADP + H+ + Pyridoxal 5-phosphate  (cytosol)
   Genes: 868187.3.1929_11.peg or 868187.3.2785_11.peg
   Rhea 10227; KEGG R00174; MetaNetX MNXR103361

11. pyridoxine 5-phosphate oxidase (anaerboic (PDX5PO2), EC 1.4.3.5
   NAD+ + Pyridoxine 5-phosphate → H+ + NADH + Pyridoxal 5-phosphate  (cytosol)

12. 4-(phosphonooxy)threonine:NAD oxidoreductase (POTOR)
   NAD+ + O-Phospho-4-hydroxy-L-threonine ⇌ 3-Amino-2-oxopropyl phosphate + CO2 + NADH  (cytosol)
   Genes: WP_000241259.1 or BD59_RS00460

13. Pyridoxamine Kinase (PYDAMK), EC 2.7.1.35
   ATP + Pyridoxamine → ADP + H+ + Pyridoxamine 5-phosphate  (cytosol)
   Genes: (BD59_RS15475 or BD59_RS11395 or WP_000789751.1) or (BD59_RS00700 or WP_000241660.1)
   Rhea 25107; KEGG R02493; MetaNetX MNXR103357

14. Pyridoxamine 5-Phosphate Oxidase (PYAM5POr), EC 1.4.3.5
   H2O + O2 + Pyridoxamine 5-phosphate → Hydrogen peroxide + Ammonium + Pyridoxal 5-phosphate  (cytosol)
   Genes: BD59_RS15465
   MetaNetX MNXR84084

15. Pyridoxine Kinase (PYDXNK), EC 2.7.1.35
   ATP + Pyridoxine → ADP + H+ + Pyridoxine 5-phosphate  (cytosol)
   Genes: (WP_000789751.1 or BD59_RS11395 or BD59_RS15475) or (BD59_RS00700 or WP_000241660.1)
   Rhea 25111; KEGG R01909; MetaNetX MNXR103362